AGORA2 Escherichia coli STEC 7v: Peptide metabolism
Organism: Escherichia coli STEC 7v
18 reactions and 8 genes.

- L-alanyl-L-aspartate + H2O <=> L-alanine + L-aspartate in the cytosol. Hydrolysis of L-alanyl-L-aspartate (EC 3.4.11.23), encoded by ECSTEC7V_RS00980 or ECSTEC7V_RS25025 or ECSTEC7V_RS14450 or ECSTEC7V_RS05870 or ECSTEC7V_RS01780 or ECSTEC7V_RS05320 or ECSTEC7V_RS15470 or (ECSTEC7V_RS25210 or ECSTEC7V_RS05320).
- L-alanyl-L-glutamine + H2O <=> L-alanine + L-glutamine in the cytosol. Hydrolysis of L-alanyl-L-glutamine (EC 3.4.11.23), encoded by ECSTEC7V_RS00980 or ECSTEC7V_RS25025 or ECSTEC7V_RS14450 or ECSTEC7V_RS05870 or ECSTEC7V_RS01780 or ECSTEC7V_RS05320 or ECSTEC7V_RS15470 or (ECSTEC7V_RS25210 or ECSTEC7V_RS05320).
- L-alanyl-L-glutamate + H2O <=> L-alanine + L-glutamate in the cytosol. Hydrolysis of L-alanyl-L-glutamate (EC 3.4.11.23), encoded by ECSTEC7V_RS00980 or ECSTEC7V_RS25025 or ECSTEC7V_RS14450 or ECSTEC7V_RS05870 or ECSTEC7V_RS01780 or ECSTEC7V_RS05320 or ECSTEC7V_RS15470 or (ECSTEC7V_RS05320 or ECSTEC7V_RS25210).
- L-alanylglycine + H2O <=> L-alanine + Glycine in the cytosol. Hydrolysis of L-alanylglycine (EC 3.4.11.23), encoded by ECSTEC7V_RS00980 or ECSTEC7V_RS25025 or ECSTEC7V_RS14450 or ECSTEC7V_RS05870 or ECSTEC7V_RS01780 or ECSTEC7V_RS05320 or ECSTEC7V_RS15470 or (ECSTEC7V_RS05320 or ECSTEC7V_RS25210).
- L-alanyl-L-histidine + H2O <=> L-alanine + L-histidine in the cytosol. Hydrolysis of L-alanyl-L-histidine (EC 3.4.11.23), encoded by ECSTEC7V_RS00980 or ECSTEC7V_RS25025 or ECSTEC7V_RS14450 or ECSTEC7V_RS05870 or ECSTEC7V_RS01780 or ECSTEC7V_RS05320 or ECSTEC7V_RS15470 or (ECSTEC7V_RS25210 or ECSTEC7V_RS05320).
- L-alanyl-L-leucine + H2O <=> L-alanine + L-leucine in the cytosol. Hydrolysis of L-alanyl-L-leucine (EC 3.4.11.23), encoded by ECSTEC7V_RS00980 or ECSTEC7V_RS25025 or ECSTEC7V_RS14450 or ECSTEC7V_RS05870 or ECSTEC7V_RS01780 or ECSTEC7V_RS05320 or ECSTEC7V_RS15470 or (ECSTEC7V_RS05320 or ECSTEC7V_RS25210).
- L-alanyl-L-threonine + H2O <=> L-alanine + L-threonine in the cytosol. Hydrolysis of L-alanyl-L-threonine (EC 3.4.11.23), encoded by ECSTEC7V_RS00980 or ECSTEC7V_RS25025 or ECSTEC7V_RS14450 or ECSTEC7V_RS05870 or ECSTEC7V_RS01780 or ECSTEC7V_RS05320 or ECSTEC7V_RS15470 or (ECSTEC7V_RS25210 or ECSTEC7V_RS05320).
- H2O + L-methionyl-L-alanine <=> L-alanine + L-methionine in the cytosol. Hydrolysis of L-methionyl-L-alanine (EC 3.4.11.23), encoded by ECSTEC7V_RS00980 or ECSTEC7V_RS25025 or ECSTEC7V_RS14450 or ECSTEC7V_RS05870 or ECSTEC7V_RS01780 or ECSTEC7V_RS05320 or ECSTEC7V_RS15470 or (ECSTEC7V_RS05320 or ECSTEC7V_RS25210).
- Glycyl-L-methionine + H2O <=> Glycine + L-methionine in the cytosol. Hydrolysis of Glycyl-L-methionine (EC 3.4.11.23), encoded by ECSTEC7V_RS00980 or ECSTEC7V_RS25025 or ECSTEC7V_RS14450 or ECSTEC7V_RS05870 or ECSTEC7V_RS01780 or ECSTEC7V_RS05320 or ECSTEC7V_RS15470 or (ECSTEC7V_RS05320 or ECSTEC7V_RS25210).
- Glycyl-L-asparagine + H2O <=> L-asparagine + Glycine in the cytosol. Hydrolysis of Glycyl-L-asparagine (EC 3.4.11.23), encoded by ECSTEC7V_RS00980 or ECSTEC7V_RS25025 or ECSTEC7V_RS14450 or ECSTEC7V_RS05870 or ECSTEC7V_RS01780 or ECSTEC7V_RS05320 or ECSTEC7V_RS15470 or (ECSTEC7V_RS05320 or ECSTEC7V_RS25210).
- Glycyl-L-aspartate + H2O <=> L-aspartate + Glycine in the cytosol. Hydrolysis of Glycyl-L-aspartate (EC 3.4.11.23), encoded by ECSTEC7V_RS00980 or ECSTEC7V_RS25025 or ECSTEC7V_RS14450 or ECSTEC7V_RS05870 or ECSTEC7V_RS01780 or ECSTEC7V_RS05320 or ECSTEC7V_RS15470 or (ECSTEC7V_RS05320 or ECSTEC7V_RS25210).
- Glycyl-L-glutamine + H2O <=> L-glutamine + Glycine in the cytosol. Hydrolysis of Glycyl-L-glutamine (EC 3.4.11.23), encoded by ECSTEC7V_RS00980 or ECSTEC7V_RS25025 or ECSTEC7V_RS14450 or ECSTEC7V_RS05870 or ECSTEC7V_RS01780 or ECSTEC7V_RS05320 or ECSTEC7V_RS15470 or (ECSTEC7V_RS25210 or ECSTEC7V_RS05320).
- Glycyl-L-glutamate + H2O <=> L-glutamate + Glycine in the cytosol. Hydrolysis of Glycyl-L-glutamate (EC 3.4.11.23), encoded by ECSTEC7V_RS00980 or ECSTEC7V_RS25025 or ECSTEC7V_RS14450 or ECSTEC7V_RS05870 or ECSTEC7V_RS01780 or ECSTEC7V_RS05320 or ECSTEC7V_RS15470 or (ECSTEC7V_RS05320 or ECSTEC7V_RS25210).
- Glycylleucine + H2O <=> Glycine + L-leucine in the cytosol. Hydrolysis of Glycylleucine (EC 3.4.11.2), encoded by ECSTEC7V_RS00980 or ECSTEC7V_RS25025 or ECSTEC7V_RS14450 or ECSTEC7V_RS05870 or ECSTEC7V_RS01780 or ECSTEC7V_RS05320 or ECSTEC7V_RS15470 or (ECSTEC7V_RS05320 or ECSTEC7V_RS25210).
- Glycylphenylalanine + H2O <=> Glycine + L-phenylalanine in the cytosol. Hydrolysis of Glycylphenylalanine (EC 3.4.11.2), encoded by ECSTEC7V_RS00980 or ECSTEC7V_RS25025 or ECSTEC7V_RS14450 or ECSTEC7V_RS05870 or ECSTEC7V_RS01780 or ECSTEC7V_RS05320 or ECSTEC7V_RS15470 or (ECSTEC7V_RS25210 or ECSTEC7V_RS05320).
- Glycylproline + H2O <=> Glycine + L-proline in the cytosol. Hydrolysis of Prolylglycine (EC 3.4.13.18), encoded by ECSTEC7V_RS00980 or ECSTEC7V_RS25025 or ECSTEC7V_RS14450 or ECSTEC7V_RS05870 or ECSTEC7V_RS01780 or ECSTEC7V_RS05320 or ECSTEC7V_RS15470 or (ECSTEC7V_RS05320 or ECSTEC7V_RS25210).
- Glycyl-L-tyrosine + H2O <=> Glycine + L-tyrosine in the cytosol. Hydrolysis of Glycyl-L-tyrosine (EC 3.4.11.23), encoded by ECSTEC7V_RS00980 or ECSTEC7V_RS25025 or ECSTEC7V_RS14450 or ECSTEC7V_RS05870 or ECSTEC7V_RS01780 or ECSTEC7V_RS05320 or ECSTEC7V_RS15470 or (ECSTEC7V_RS25210 or ECSTEC7V_RS05320).
- Gly-Cys + H2O => L-cysteine + Glycine in the cytosol. Gly-Cys aminopeptidase, encoded by ECSTEC7V_RS00980 or ECSTEC7V_RS25025 or ECSTEC7V_RS14450 or ECSTEC7V_RS05870 or ECSTEC7V_RS01780 or ECSTEC7V_RS05320 or ECSTEC7V_RS15470 or (ECSTEC7V_RS25210 or ECSTEC7V_RS05320).

Genes: ECSTEC7V_RS00980, ECSTEC7V_RS25025, ECSTEC7V_RS14450, ECSTEC7V_RS05870, ECSTEC7V_RS01780, ECSTEC7V_RS05320, ECSTEC7V_RS15470, ECSTEC7V_RS25210